1950508.0 (lanl/friendlyNets): Reactions with no subsystem (part 1 of 2)
Organism: Bacteroidales bacterium UBA3742
209 reactions and 146 genes.

reaction | equation | compartment | EC | gene rule | PMID
rxn05250_c0: FACOAL160(ISO) | fa6 + ATP + CoA -> AMP + fa6coa + PPi | cytosol | 6.2.1.3 | MDA3822228.1 or MDA3822925.1 or MDA3821412.1 | -
rxn10219_c0: isohexadecanoyl-1-acylglycerol-3-phosphate O-acyltransferase | 1-isohexadecanoyl-sn-glycerol 3-phosphate + fa6coa -> CoA + H+ + 1,2-diisohexadecanoyl-sn-glycerol 3-phosphate | cytosol | 2.3.1.51 | MDA3823387.1 | -
rxn13783_c0: DNA replication | -> DNA replication | cytosol | - | (MDA3823328.1 and (MDA3823281.1 or MDA3822759.1) and MDA3823924.1 and (MDA3821937.1 or MDA3822659.1) and (MDA3823050.1 or MDA3821280.1 or MDA3823723.1) and MDA3823414.1 and MDA3821936.1 and MDA3822564.1) or MDA3824259.1 or MDA3823433.1 | -
bio1: biomass | 0.00280616 Heme + 0.00280616 Siroheme + 0.00280616 Spermidine + 0.0311453 phosphatidylethanolamine dioctadecanoyl + 0.0311453 Phosphatidylglycerol dioctadecanoyl + 0.00280616 Mn2+ + 0.00280616 Co2+ + 0.00280616 Cu2+ + 0.0250106 core oligosaccharide lipid A + 0.00280616 Ca2+ + 0.0311453 Stearoylcardiolipin (B. subtilis) + 0.00280616 Calomide + 0.00280616 Tetrahydrofolate + 0.00280616 Ubiquinone-8 + 0.00280616 Fe2+ + 0.0250106 Peptidoglycan polymer (n subunits) + 0.00280616 Menaquinone 8 + 0.00280616 Riboflavin + 0.00280616 NAD + 40.1102 ATP + 0.219088 L-Glutamate + 0.0908319 UTP + 0.00280616 FMN + 0.00280616 CoA + 0.00280616 Sulfate + 0.427934 L-Alanine + DNA replication + 0.00280616 Zn2+ + 0.211073 L-Threonine + 0.00280616 10-Formyltetrahydrofolate + 0.00280616 Pyridoxal phosphate + 0.00280616 BIOT + 0.00280616 ACP + 0.246697 L-Arginine + 0.00280616 S-Adenosyl-L-methionine + 0.0157642 TTP + Protein biosynthesis + 0.135407 GTP + 0.375389 L-Leucine + 0.00280616 GSH + 0.200831 L-Aspartate + 0.184355 L-Proline + 0.0841036 CTP + 0.00280616 2-Demethylmenaquinone 8 + 0.241799 L-Isoleucine + 0.219088 L-Glutamine + 0.00280616 NADP + 0.00280616 5-Methyltetrahydrofolate + 0.50987 Glycine + 0.154519 L-Phenylalanine + RNA transcription + 0.00280616 Putrescine + 0.0162769 dCTP + 0.200831 L-Asparagine + 0.127801 L-Methionine + 0.00280616 UDP-N-acetylglucosamine + 0.0157642 dATP + 0.00280616 Cl- + 0.352233 L-Valine + 0.0250106 Bactoprenyl diphosphate + 0.120677 L-Tyrosine + 0.0472019 L-Tryptophan + 0.0162769 dGTP + 0.00280616 fe3 + 0.0761465 L-Cysteine + 0.00280616 TPP + 0.0792636 L-Histidine + 35.5403 H2O + 0.00280616 FAD + 0.179456 L-Serine + 0.00280616 K+ + 0.285438 L-Lysine + 0.00280616 Mg -> Biomass + 0.00280616 Dimethylbenzimidazole + 0.00280616 apo-ACP + 40 ADP + 40 H+ + 0.4846 PPi + 39.9972 Phosphate + 0.0250106 Peptidoglycan polymer (n-1 subunits) + 0.00280616 Cobinamide | cytosol | - | - | -
rxn10199_c0: Peptidoglycan subunit synthesis | Peptidoglycan polymer (n-1 subunits) + Undecaprenyl-diphospho-N-acetylmuramoyl--N-acetylglucosamine-L-ala-D-glu-meso-2-6-diaminopimeloyl-D-ala-D-ala <-> Peptidoglycan polymer (n subunits) + Bactoprenyl diphosphate | cytosol | - | MDA3821344.1 or MDA3822532.1 | -
rxn09023_c0: O16 antigen polymerase (periplasm) | (O16 antigen)x2 undecaprenyl diphosphate + O16 antigen undecaprenyl diphosphate <-> Bactoprenyl diphosphate + (O16 antigen)x3 undecaprenyl diphosphate | cytosol | - | MDA3823304.1 | -
rxn09022_c0: O16 antigen polymerase (periplasm) | 2 O16 antigen undecaprenyl diphosphate <-> Bactoprenyl diphosphate + (O16 antigen)x2 undecaprenyl diphosphate | cytosol | - | MDA3823304.1 | -
rxn10231_c0: isohexadecanoyl-CDPdiacylglycerol-serine O-phosphatidyltransferase | CDP-1,2-diisohexadecanoylglycerol + L-Serine -> Diisohexadecanoylphosphatidylserine + CMP + 2 H+ | cytosol | 2.7.8.8 | MDA3822928.1 | -
rxn12637_c0: aminopeptidase | gly-asp-L + H2O <-> Glycine + L-Aspartate | cytosol | 3.4.13.18 | MDA3822198.1 or MDA3822198.1 or MDA3822746.1 or MDA3822632.1 | -
rxn12846_c0: Gly-Phe aminopeptidase | Gly-Phe + H2O <-> L-Phenylalanine + Glycine | cytosol | 3.4.11.2 | MDA3822198.1 or MDA3822198.1 or MDA3822746.1 or MDA3822632.1 | -
rxn12641_c0: aminopeptidase | H2O + L-alanylglycine <-> L-Alanine + Glycine | cytosol | 3.4.13.18 | MDA3822198.1 or MDA3822198.1 or MDA3822746.1 or MDA3822632.1 | -
rxn12847_c0: Gly-Try aminopeptidase | Gly-Tyr + H2O <-> L-Tyrosine + Glycine | cytosol | 3.4.11.2 | MDA3822198.1 or MDA3822198.1 or MDA3822746.1 or MDA3822632.1 | -
rxn12646_c0: aminopeptidase | Gly-Gln + H2O <-> Glycine + L-Glutamine | cytosol | 3.4.13.18 | MDA3822198.1 or MDA3822198.1 or MDA3822746.1 or MDA3822632.1 | -
rxn12844_c0: Gly-Cys aminopeptidase | Gly-Cys + H2O <-> Glycine + L-Cysteine | cytosol | 3.4.11.2 | MDA3822198.1 or MDA3822198.1 or MDA3822746.1 or MDA3822632.1 | -
rxn12634_c0: methionyl aminopeptidase | gly-glu-L + H2O <-> L-Glutamate + Glycine | cytosol | - | MDA3822198.1 or MDA3822198.1 or MDA3822746.1 or MDA3822632.1 | -
rxn12640_c0: methionyl aminopeptidase | H2O + ala-L-glu-L <-> L-Glutamate + L-Alanine | cytosol | - | MDA3822198.1 or MDA3822198.1 or MDA3822746.1 or MDA3822632.1 | -
rxn02792_c0: gamma-glutamyltranspeptidase family protein | L-Glutamate + H+ + L-3-Cyanoalanine -> gamma-Glutamyl-3-aminopropiononitrile + H2O + CO2 | cytosol | 2.3.2.2 | MDA3821278.1 | -
rxn12644_c0: methionyl aminopeptidase | H2O + ala-L-Thr-L <-> L-Threonine + L-Alanine | cytosol | - | MDA3822198.1 or MDA3822198.1 or MDA3822746.1 or MDA3822632.1 | -
rxn12639_c0: aminopeptidase | Ala-Gln + H2O <-> L-Alanine + L-Glutamine | cytosol | 3.4.13.18 | MDA3822198.1 or MDA3822198.1 or MDA3822746.1 or MDA3822632.1 | -
rxn12633_c0: aminopeptidase | H2O + ala-L-asp-L <-> L-Alanine + L-Aspartate | cytosol | 3.4.13.18 | MDA3822198.1 or MDA3822198.1 or MDA3822746.1 or MDA3822632.1 | -
rxn12642_c0: aminopeptidase | Ala-His + H2O <-> L-Alanine + L-Histidine | cytosol | 3.4.13.18 | MDA3822198.1 or MDA3822198.1 or MDA3822746.1 or MDA3822632.1 | -
rxn12636_c0: methionyl aminopeptidase | met-L-ala-L + H2O + H+ <-> L-Alanine + L-Methionine | cytosol | - | MDA3822198.1 or MDA3822198.1 or MDA3822746.1 or MDA3822632.1 | -
rxn11251_c0: UDP-N-acetylmuramate-alanine ligase | ATP + L-Alanine + UDP-MurNAc -> H2O + ADP + Phosphate + UDP-N-acetylmuramoyl-L-alanine | cytosol | - | - | -
rxn07439_c0: L-methionine:thioredoxin-disulfide S-oxidoreductase [L-methionine (R)-S-oxide-forming] | H2O + L-Methionine + trdox <-> L-Methionine (R)-S-oxide + trdrd | cytosol | 1.8.4.14 | MDA3823161.1 | -
rxn05733_c0: O3-acetyl-L-serine:thiosulfate 2-amino-2-carboxyethyltransferase (reducing, L-cysteine-forming) | H2S2O3 + trdrd + O-Acetyl-L-serine -> Sulfite + L-Cysteine + trdox + Acetate + H+ | cytosol | 2.5.1.47, 2.5.1.49 | MDA3822926.1 | -
rxn00265_c0: citrate oxaloacetate-lyase (forming acetate from the pro-S carboxymethyl group of citrate) | Citrate <-> Acetate + Oxaloacetate | cytosol | 4.1.3.6 | MDA3822834.1 or MDA3822835.1 or MDA3822834.1 | -
rxn07438_c0: peptide-methionine:thioredoxin-disulfide S-oxidoreductase | Peptide-L-methionine + H2O + trdox <-> Peptide-L-methionine (R)-S-oxide + trdrd | cytosol | 1.8.4.12 | MDA3821303.1 | -
rxn09296_c0: hydrogen peroxide reductase (thioredoxin) | H2O2 + trdrd -> 2 H2O + trdox | cytosol | 1.11.1.- | MDA3822811.1 | -
rxn12635_c0: aminopeptidase | H2O + Gly-Met <-> Glycine + L-Methionine | cytosol | 3.4.13.18 | MDA3822198.1 or MDA3822198.1 or MDA3822746.1 or MDA3822632.1 | -
rxn12845_c0: Gly-Leu aminopeptidase | Gly-Leu + H2O <-> Glycine + L-Leucine | cytosol | 3.4.11.2 | MDA3822198.1 or MDA3822198.1 or MDA3822746.1 or MDA3822632.1 | -
rxn12645_c0: methionyl aminopeptidase | H2O + gly-asn-L <-> Glycine + L-Asparagine | cytosol | - | MDA3822198.1 or MDA3822198.1 or MDA3822746.1 or MDA3822632.1 | -
rxn09240_c0: Sulfate adenyltransferase | GTP + Sulfate + H2O + ATP -> GDP + APS + Phosphate + PPi + H+ | cytosol | - | MDA3821987.1 and MDA3821986.1 | -
rxn02898_c0: O-Succinylbenzoyl-CoA 1,4-dihydroxy-2-naphthoate-lyase | Succinylbenzoyl-CoA -> CoA + 1-4-Dihydroxy-2-naphthoate | cytosol | 4.1.3.36 | MDA3821460.1 | -
rxn08807_c0: Lysophospholipase L1 (2-acylglycerophosphoethanolamine, n-C16:1) (periplasm) | 1-Acyl-sn-glycero-3-phosphoethanolamine hexadec-9-enoyl + H2O <-> Glycerophosphoethanolamine + hexadecenoate + H+ | cytosol | 3.1.1.5 | MDA3822438.1 or MDA3824025.1 | -
rxn08838_c0: Lysophospholipase L2 (2-acylglycerophosphoethanolamine, n-C12:0) | 2-Acyl-sn-glycero-3-phosphoethanolamine dodecanoyl + H2O <-> H+ + Glycerophosphoethanolamine + ddca | cytosol | 3.1.1.5 | MDA3822438.1 or MDA3824025.1 | -
rxn08809_c0: Lysophospholipase L1 (2-acylglycerophosphoethanolamine, n-C18:1) (periplasm) | L-2-Lysophosphatidylethanolamine + H2O <-> H+ + Glycerophosphoethanolamine + octadecenoate | cytosol | 3.1.1.5 | MDA3822438.1 or MDA3824025.1 | -
rxn08841_c0: Lysophospholipase L2 (2-acylglycerophosphoethanolamine, n-C16:0) | 2-Acyl-sn-glycero-3-phosphoethanolamine (n-C16:0) + H2O <-> Palmitate + H+ + Glycerophosphoethanolamine | cytosol | 3.1.1.5 | MDA3822438.1 or MDA3824025.1 | -
rxn08799_c0: Lysophospholipase L1 (2-acylglycerophosphotidate, n-C16:0) (periplasm) | 1-hexadecanoyl-sn-glycerol 3-phosphate + H2O <-> 2 H+ + Glycerol-3-phosphate + Palmitate | cytosol | 3.1.1.5 | MDA3822438.1 or MDA3824025.1 | -
rxn08817_c0: Lysophospholipase L2 (2-acylglycerophosphotidate, n-C12:0) | 2-dodecanoyl-sn-glycerol 3-phosphate + H2O <-> ddca + 2 H+ + Glycerol-3-phosphate | cytosol | 3.1.1.5 | MDA3822438.1 or MDA3824025.1 | -
rxn08796_c0: Lysophospholipase L1 (2-acylglycerophosphotidate, n-C12:0) (periplasm) | 1-dodecanoyl-sn-glycerol 3-phosphate + H2O <-> H+ + Glycerol-3-phosphate + ddca | cytosol | 3.1.1.5 | MDA3822438.1 or MDA3824025.1 | -
rxn08823_c0: Lysophospholipase L2 (2-acylglycerophosphotidate, n-C18:1) | 2-octadec-11-enoyl-sn-glycerol 3-phosphate + H2O <-> octadecenoate + 2 H+ + Glycerol-3-phosphate | cytosol | 3.1.1.5 | MDA3822438.1 or MDA3824025.1 | -
rxn08802_c0: Lysophospholipase L1 (2-acylglycerophosphotidate, n-C18:1) (periplasm) | 1-octadec-11-enoyl-sn-glycerol 3-phosphate + H2O <-> 2 H+ + Glycerol-3-phosphate + octadecenoate | cytosol | 3.1.1.5 | MDA3822438.1 or MDA3824025.1 | -
rxn08822_c0: Lysophospholipase L2 (2-acylglycerophosphotidate, n-C18:0) | 2-octadecanoyl-sn-glycerol 3-phosphate + H2O <-> ocdca + 2 H+ + Glycerol-3-phosphate | cytosol | 3.1.1.5 | MDA3822438.1 or MDA3824025.1 | -
rxn08801_c0: Lysophospholipase L1 (2-acylglycerophosphotidate, n-C18:0) (periplasm) | H2O + 1-octadecanoyl-sn-glycerol 3-phosphate <-> H+ + Glycerol-3-phosphate + ocdca | cytosol | 3.1.1.5 | MDA3822438.1 or MDA3824025.1 | -
rxn08821_c0: Lysophospholipase L2 (2-acylglycerophosphotidate, n-C16:1) | 2-hexadec-9-enoyl-sn-glycerol 3-phosphate + H2O <-> 2 H+ + Glycerol-3-phosphate + hexadecenoate | cytosol | 3.1.1.5 | MDA3822438.1 or MDA3824025.1 | -
rxn08557_c0: glycerol-3-phosphate dehydrogenase (menaquinone-8) | Glycerol-3-phosphate + Menaquinone 8 -> Glycerone-phosphate + Menaquinol 8 | cytosol | 1.1.99.5 | MDA3821219.1 | -
rxn00743_c0: Glycerone phosphate phosphohydrolase (alkaline optimum) | H2O + Glycerone-phosphate -> Glycerone + Phosphate | cytosol | 3.1.3.1, 3.1.3.2 | MDA3821247.1 or MDA3823014.1 | -
rxn08820_c0: Lysophospholipase L2 (2-acylglycerophosphotidate, n-C16:0) | 2-hexadecanoyl-sn-glycerol 3-phosphate + H2O <-> 2 H+ + Glycerol-3-phosphate + Palmitate | cytosol | 3.1.1.5 | MDA3822438.1 or MDA3824025.1 | -
rxn08818_c0: Lysophospholipase L2 (2-acylglycerophosphotidate, n-C14:0) | 2-tetradecanoyl-sn-glycerol 3-phosphate + H2O <-> 2 H+ + Glycerol-3-phosphate + Myristic acid | cytosol | 3.1.1.5 | MDA3822438.1 or MDA3824025.1 | -
rxn08800_c0: Lysophospholipase L1 (2-acylglycerophosphotidate, n-C16:1) (periplasm) | H2O + 1-hexadec-9-enoyl-sn-glycerol 3-phosphate <-> 2 H+ + Glycerol-3-phosphate + hexadecenoate | cytosol | 3.1.1.5 | MDA3822438.1 or MDA3824025.1 | -
rxn08797_c0: Lysophospholipase L1 (2-acylglycerophosphotidate, n-C14:0) (periplasm) | H2O + 1-tetradecanoyl-sn-glycerol 3-phosphate <-> H+ + Glycerol-3-phosphate + Myristic acid | cytosol | 3.1.1.5 | MDA3822438.1 or MDA3824025.1 | -
rxn08839_c0: Lysophospholipase L2 (2-acylglycerophosphoethanolamine, n-C14:0) | 2-Acyl-sn-glycero-3-phosphoethanolamine tetradecanoyl + H2O <-> Myristic acid + H+ + Glycerophosphoethanolamine | cytosol | 3.1.1.5 | MDA3822438.1 or MDA3824025.1 | -
rxn08844_c0: Lysophospholipase L2 (2-acylglycerophosphoethanolamine, n-C18:1) | 2-Acyl-sn-glycero-3-phosphoethanolamine octadec-11-enoyl + H2O <-> H+ + Glycerophosphoethanolamine + octadecenoate | cytosol | 3.1.1.5 | MDA3822438.1 or MDA3824025.1 | -
rxn08843_c0: Lysophospholipase L2 (2-acylglycerophosphoethanolamine, n-C18:0) | 2-Acyl-sn-glycero-3-phosphoethanolamine (n-C18:0) + H2O <-> H+ + Glycerophosphoethanolamine + ocdca | cytosol | 3.1.1.5 | MDA3822438.1 or MDA3824025.1 | -
rxn08804_c0: Lysophospholipase L1 (2-acylglycerophosphoethanolamine, n-C14:0) (periplasm) | 1-Acyl-sn-glycero-3-phosphoethanolamine tetradecanoyl + H2O <-> H+ + Glycerophosphoethanolamine + Myristic acid | cytosol | 3.1.1.5 | MDA3822438.1 or MDA3824025.1 | -
rxn08803_c0: Lysophospholipase L1 (2-acylglycerophosphoethanolamine, n-C12:0) (periplasm) | 1-Acyl-sn-glycero-3-phosphoethanolamine dodecanoyl + H2O <-> H+ + Glycerophosphoethanolamine + ddca | cytosol | 3.1.1.5 | MDA3822438.1 or MDA3824025.1 | -
rxn08806_c0: Lysophospholipase L1 (2-acylglycerophosphoethanolamine, n-C16:0) (periplasm) | 1-Acyl-sn-glycero-3-phosphoethanolamine hexadecanoyl + H2O <-> H+ + Palmitate + Glycerophosphoethanolamine | cytosol | 3.1.1.5 | MDA3822438.1 or MDA3824025.1 | -
rxn08813_c0: Lysophospholipase L1 (2-acylglycerophosphoglycerol, n-C16:0) (periplasm) | 1-Acyl-sn-glycero-3-phosphoglycerol hexadecanoyl + H2O <-> H+ + Palmitate + Glycerophosphoglycerol | cytosol | 3.1.1.5 | MDA3822438.1 or MDA3824025.1 | -
rxn08848_c0: Lysophospholipase L2 (2-acylglycerophosphoglycerol, n-C16:0) | 2-Acyl-sn-glycero-3-phosphoglycerol hexadecanoyl + H2O <-> H+ + Palmitate + Glycerophosphoglycerol | cytosol | 3.1.1.5 | MDA3822438.1 or MDA3824025.1 | -
rxn08814_c0: Lysophospholipase L1 (2-acylglycerophosphoglycerol, n-C16:1) (periplasm) | 1-Acyl-sn-glycero-3-phosphoglycerol hexadec-9-enoyl + H2O <-> Glycerophosphoglycerol + H+ + hexadecenoate | cytosol | 3.1.1.5 | MDA3822438.1 or MDA3824025.1 | -
rxn08845_c0: Lysophospholipase L2 (2-acylglycerophosphoglycerol, n-C12:0) | 2-Acyl-sn-glycero-3-phosphoglycerol dodecanoyl + H2O <-> H+ + ddca + Glycerophosphoglycerol | cytosol | 3.1.1.5 | MDA3822438.1 or MDA3824025.1 | -
rxn08810_c0: Lysophospholipase L1 (2-acylglycerophosphoglycerol, n-C12:0) (periplasm) | 1-Acyl-sn-glycero-3-phosphoglycerol dodecanoyl + H2O <-> H+ + ddca + Glycerophosphoglycerol | cytosol | 3.1.1.5 | MDA3822438.1 or MDA3824025.1 | -
rxn08815_c0: Lysophospholipase L1 (2-acylglycerophosphoglycerol, n-C18:0) (periplasm) | 1-Acyl-sn-glycero-3-phosphoglycerol octadecanoyl + H2O <-> H+ + ocdca + Glycerophosphoglycerol | cytosol | 3.1.1.5 | MDA3822438.1 or MDA3824025.1 | -
rxn08850_c0: Lysophospholipase L2 (2-acylglycerophosphoglycerol, n-C18:0) | 2-Acyl-sn-glycero-3-phosphoglycerol octadecanoyl + H2O <-> H+ + ocdca + Glycerophosphoglycerol | cytosol | 3.1.1.5 | MDA3822438.1 or MDA3824025.1 | -
rxn08812_c0: Lysophospholipase L1 (2-acylglycerophosphoglycerol, n-C14:1) (periplasm) | 1-Acyl-sn-glycero-3-phosphoglycerol tetradec-7-enoyl + H2O <-> H+ + Glycerophosphoglycerol + tetradecenoate | cytosol | 3.1.1.5 | MDA3822438.1 or MDA3824025.1 | -
rxn08846_c0: Lysophospholipase L2 (2-acylglycerophosphoglycerol, n-C14:0) | 2-Acyl-sn-glycero-3-phosphoglycerol tetradecanoyl + H2O <-> H+ + Glycerophosphoglycerol + Myristic acid | cytosol | 3.1.1.5 | MDA3822438.1 or MDA3824025.1 | -
rxn08851_c0: Lysophospholipase L2 (2-acylglycerophosphoglycerol, n-C18:1) | 2-Acyl-sn-glycero-3-phosphoglycerol octadec-11-enoyl + H2O <-> H+ + Glycerophosphoglycerol + octadecenoate | cytosol | 3.1.1.5 | MDA3822438.1 or MDA3824025.1 | -
rxn08811_c0: Lysophospholipase L1 (2-acylglycerophosphoglycerol, n-C14:0) (periplasm) | 1-Acyl-sn-glycero-3-phosphoglycerol tetradecanoyl + H2O <-> H+ + Glycerophosphoglycerol + Myristic acid | cytosol | 3.1.1.5 | MDA3822438.1 or MDA3824025.1 | -
rxn08816_c0: Lysophospholipase L1 (2-acylglycerophosphoglycerol, n-C18:1) (periplasm) | 1-Acyl-sn-glycero-3-phosphoglycerol octadec-11-enoyl + H2O <-> H+ + Glycerophosphoglycerol + octadecenoate | cytosol | 3.1.1.5 | MDA3822438.1 or MDA3824025.1 | -
rxn08849_c0: Lysophospholipase L2 (2-acylglycerophosphoglycerol, n-C16:1) | 2-Acyl-sn-glycero-3-phosphoglycerol hexadec-9-enoyl + H2O <-> H+ + Glycerophosphoglycerol + hexadecenoate | cytosol | 3.1.1.5 | MDA3822438.1 or MDA3824025.1 | -
rxn09450_c0: fatty-acid--CoA ligase (hexadecenoate), peroxisomal | ATP + CoA + hexadecenoate -> Hexadecenoyl-CoA + PPi + AMP | cytosol | - | MDA3822228.1 or MDA3822925.1 or MDA3821412.1 | -
rxn08842_c0: Lysophospholipase L2 (2-acylglycerophosphoethanolamine, n-C16:1) | 2-Acyl-sn-glycero-3-phosphoethanolamine hexadec-9-enoyl + H2O <-> H+ + Glycerophosphoethanolamine + hexadecenoate | cytosol | 3.1.1.5 | MDA3822438.1 or MDA3824025.1 | -
rxn08805_c0: Lysophospholipase L1 (2-acylglycerophosphoethanolamine, n-C14:1) (periplasm) | 1-Acyl-sn-glycero-3-phosphoethanolamine tetradec-7-enoyl + H2O <-> H+ + Glycerophosphoethanolamine + tetradecenoate | cytosol | 3.1.1.5 | MDA3822438.1 or MDA3824025.1 | -
rxn09448_c0: fatty-acid--CoA ligase (octadecenoate) | ATP + CoA + octadecenoate -> Octadecenoyl-CoA + PPi + AMP | cytosol | - | MDA3822228.1 or MDA3822925.1 or MDA3821412.1 | -
rxn00816_c0: Lactose galactohydrolase | LACT + H2O <-> Galactose + D-Glucose | cytosol | 3.2.1.108, 3.2.1.23 | MDA3823701.1 or MDA3822768.1 or MDA3823033.1 or MDA3822141.1 or MDA3821233.1 or MDA3822884.1 or MDA3821268.1 or MDA3821312.1 or MDA3824072.1 or MDA3821142.1 or MDA3824111.1 or MDA3824063.1 or MDA3821190.1 or MDA3821489.1 | -
rxn08934_c0: Maltodextrin glucosidase (maltopentaose) | Maltopentaose + H2O <-> Maltotetraose + D-Glucose | cytosol | - | MDA3824023.1 or MDA3822001.1 | -
rxn08935_c0: Maltodextrin glucosidase (maltohexaose) | H2O + Maltohexaose <-> D-Glucose + Maltopentaose | cytosol | - | MDA3824023.1 or MDA3822001.1 | -
rxn08129_c0: Amylomaltase (maltohexaose) | Maltose + Maltohexaose <-> Maltoheptaose + D-Glucose | cytosol | 2.4.1.25 | MDA3824108.1 | -
rxn08941_c0: Maltodextrin phosphorylase (maltopentaose) | Phosphate + Maltopentaose <-> Glucose-1-phosphate + Maltotetraose | cytosol | - | MDA3824313.1 or MDA3822625.1 or MDA3823230.1 | -
rxn05740_c0: 1,4-alpha-glucan-branching enzyme | Glycogen + Phosphate <-> glycogen(n-1) + Glucose-1-phosphate | cytosol | - | MDA3824313.1 or MDA3822625.1 or MDA3823230.1 | -
rxn08942_c0: Maltodextrin phosphorylase (maltohexaose) | Phosphate + Maltohexaose <-> Glucose-1-phosphate + Maltopentaose | cytosol | - | MDA3824313.1 or MDA3822625.1 or MDA3823230.1 | -
rxn10228_c0: isotetradecanoyl-CDPdiacylglycerol-serine O-phosphatidyltransferase | CDP-1,2-diisotetradecanoylglycerol + L-Serine -> Diisotetradecanoylphosphatidylserine + CMP + 2 H+ | cytosol | 2.7.8.8 | MDA3822928.1 | -
rxn08296_c0: diacylglycerol kinase (n-C14:1) | 1,2-Diacyl-sn-glycerol ditetradec-7-enoyl + ATP -> 1,2-ditetradec-7-enoyl-sn-glycerol 3-phosphate + ADP | cytosol | 2.7.1.107 | MDA3823043.1 | -
rxn10254_c0: anteisoheptadecanoyl-Diacylglycerol kinase | 1,2-Dianteisoheptadecanoyl-sn-glycerol + ATP <-> 1,2-dianteisoheptadecanoyl-sn-glycerol 3-phosphate + ADP | cytosol | 2.7.1.107 | MDA3823043.1 | -
rxn05386_c0: 5-methyl-3-hydroxy-hexanoyl-ACP hydro-lyase | 5-methyl-3-hydroxy-hexanoyl-ACP <-> 5-methyl-trans-hex-2-enoyl-ACP + H2O | cytosol | 4.2.1.0 | MDA3822730.1 or MDA3821339.1 | -
rxn09206_c0: Phosphatidylserine syntase (n-C14:0) | CDP-1,2-ditetradecanoylglycerol + L-Serine -> phosphatidylserine ditetradecanoyl + CMP + 2 H+ | cytosol | 2.7.8.8 | MDA3822928.1 | -
rxn09209_c0: Phosphatidylserine syntase (n-C16:1) | CDP-1,2-dihexadec-9-enoylglycerol + L-Serine -> phosphatidylserine dihexadec-9-enoyl + CMP + 2 H+ | cytosol | 2.7.8.8 | MDA3822928.1 | -
rxn08971_c0: NADH dehydrogenase (menaquinone-8 & 0 protons) | Menaquinone 8 + NADH + H+ -> Menaquinol 8 + NAD | cytosol | 1.6.5.3 | MDA3823234.1 | -
rxn05390_c0: 7-methyl-3-hydroxy-octanoyl-ACP hydro-lyase | 7-methyl-3-hydroxy-octanoyl-ACP <-> 7-methyl-trans-oct-2-enoyl-ACP + H2O | cytosol | 4.2.1.0 | MDA3822730.1 or MDA3821339.1 | -
rxn08336_c0: dihydroorotic acid (menaquinone-8) | S-Dihydroorotate + Menaquinone 8 -> Orotate + Menaquinol 8 | cytosol | 1.3.3.1 | MDA3823057.1 | -
rxn10230_c0: anteisopentadecanoyl-CDPdiacylglycerol-serine O-phosphatidyltransferase | CDP-1,2-dianteisopentadecanoylglycerol + L-Serine -> Dianteisopentadecanoylphosphatidylserine + CMP + 2 H+ | cytosol | 2.7.8.8 | MDA3822928.1 | -
rxn10060_c0: NAD kinase (dTTP) | TTP + NAD -> dTDP + NADP + H+ | cytosol | 2.7.1.23 | MDA3822963.1 | -
rxn12638_c0: methionyl aminopeptidase | gly-pro-L + H2O -> L-Proline + Glycine | cytosol | - | MDA3822198.1 or MDA3822198.1 or MDA3822746.1 or MDA3822632.1 | -
rxn05248_c0: FACOAL150(anteiso) | fa4 + ATP + CoA -> fa4coa + PPi + AMP | cytosol | 6.2.1.3 | MDA3822228.1 or MDA3822925.1 or MDA3821412.1 | -
rxn10218_c0: anteisopentadecanoyl-1-acylglycerol-3-phosphate O-acyltransferase | 1-anteisopentadecanoyl-sn-glycerol 3-phosphate + fa4coa -> CoA + H+ + 1,2-dianteisopentadecanoyl-sn-glycerol 3-phosphate | cytosol | 2.3.1.51 | MDA3823387.1 | -
rxn10257_c0: anteisopentadecanoyl-Diacylglycerol kinase | 1,2-Dianteisopentadecanoyl-sn-glycerol + ATP <-> 1,2-dianteisopentadecanoyl-sn-glycerol 3-phosphate + ADP | cytosol | 2.7.1.107 | MDA3823043.1 | -
rxn08792_c0: lactate oxidation | L-Lactate + Ubiquinone-8 -> Pyruvate + Ubiquinol-8 | cytosol | 1.1.2.3 | MDA3822719.1 | -
rxn00460_c0: UTP:pyruvate 2-O-phosphotransferase | UTP + Pyruvate -> UDP + Phosphoenolpyruvate + H+ | cytosol | 2.7.1.40 | MDA3821695.1 | -
rxn05938_c0: pyruvate ferredoxin oxidoreductase | Reducedferredoxin + CO2 + Acetyl-CoA + H+ <-> Oxidizedferredoxin + CoA + Pyruvate | cytosol | 1.2.7.1 | MDA3822326.1 or MDA3822328.1 or MDA3822325.1 or MDA3823069.1 or MDA3823257.1 | -